Ascorbate and aldarate metabolism in Methylomicrobium alcaliphilum (strain DSM 19304 / NCIMB 14124 / VKM B-2133 / 20Z)
Subsystem of Path2Models BMID000000140430, a genome-scale metabolic model of Methylomicrobium alcaliphilum (strain DSM 19304 / NCIMB 14124 / VKM B-2133 / 20Z). It holds 2 reactions and 3 genes.
The model assigns no subsystems; reactions are grouped by the KEGG pathway of their KEGG reaction, so a group may be only a fragment of its pathway. Arrows are two-way because the pipeline did not curate directions.

- H2O + UDP-D-glucose(2-) + 2 NAD(+) ⇌ 3 H(+) + 2 NADH(2-) + UDP-alpha-D-glucuronate(3-) in the intracellular. UDP-glucose:NAD+ 6-oxidoreductase (EC 1.1.1.22), encoded by MEALZ_0384 or MetaCyc_GJFB_388_MONOMER.
- H2O + L-gulono-1,4-lactone ⇌ H(+) + L-gulonate in the intracellular. L-Gulono-1,4-lactone lactonohydrolase (EC 3.1.1.17, 3.1.1.25), encoded by MetaCyc_GJFB_1708_MONOMER.